# Metabolic pathways - Sitophilus oryzae (rice weevil) (part 7 of 9)
KEGG pathway soy01100
Organism: Sitophilus oryzae (rice weevil) (Eukaryotes > Animals > Insects > Coleoptera)
Derived from the reference map by orthology, which does not show that the pathway is active here.

Further reactions:
* 1-Phosphatidyl-D-myo-inositol <=> 1-Phosphatidyl-1D-myo-inositol 3-phosphate. ATP + 1-Phosphatidyl-D-myo-inositol <=> ADP + 1-Phosphatidyl-1D-myo-inositol 3-phosphate (R03362, EC 2.7.1.137, 2.7.1.154). Catalysed by phosphatidylinositol 3-kinase: Pi3K59F (115881983); phosphatidylinositol-4-phosphate 3-kinase: Pi3K68D (115876959).
* 1-Phosphatidyl-D-myo-inositol <=> 1-Phosphatidyl-1D-myo-inositol 3-phosphate. 1-Phosphatidyl-1D-myo-inositol 3-phosphate + H2O <=> 1-Phosphatidyl-D-myo-inositol + Orthophosphate (R03363, EC 3.1.3.67). Catalysed by phosphatidylinositol-3,4,5-trisphosphate 3-phosphatase and dual-specificity protein phosphatase PTEN: Pten (115881019).
* 1-Phosphatidyl-D-myo-inositol <=> 1-Phosphatidyl-1D-myo-inositol 4-phosphate. 1-Phosphatidyl-1D-myo-inositol 4-phosphate + H2O <=> 1-Phosphatidyl-D-myo-inositol + Orthophosphate (R11680, EC 3.1.3.-). Catalysed by phosphatidylinositol 4-phosphatase: 115878102; phosphatidylinositol 4-phosphatase: sp3 (115880497).
* 1-Phosphatidyl-1D-myo-inositol 4-phosphate <=> 1-Phosphatidyl-D-myo-inositol 4,5-bisphosphate. 1-Phosphatidyl-D-myo-inositol 4,5-bisphosphate + H2O <=> 1-Phosphatidyl-1D-myo-inositol 4-phosphate + Orthophosphate (R04404, EC 3.1.3.36). Catalysed by inositol polyphosphate 5-phosphatase INPP5B/F: Ocrl (115880203); inositol polyphosphate 5-phosphatase INPP5E: 115884388; synaptojanin: 115875105.
* 1-Phosphatidyl-1D-myo-inositol 4-phosphate <=> 1-Phosphatidyl-1D-myo-inositol 3,4-bisphosphate. ATP + 1-Phosphatidyl-1D-myo-inositol 4-phosphate <=> ADP + 1-Phosphatidyl-1D-myo-inositol 3,4-bisphosphate (R05795, EC 2.7.1.154). Catalysed by phosphatidylinositol-4-phosphate 3-kinase: Pi3K68D.
* 1-Phosphatidyl-1D-myo-inositol 3,4-bisphosphate <=> 1-Phosphatidyl-1D-myo-inositol 3-phosphate. 1-Phosphatidyl-1D-myo-inositol 3,4-bisphosphate + H2O <=> 1-Phosphatidyl-1D-myo-inositol 3-phosphate + Orthophosphate (R07299, EC 3.1.3.66). Catalysed by inositol polyphosphate-4-phosphatase: 115889869.
* (GlcN)1 (Ino(acyl)-P)1 (Man)3 (EtN)1 (P)1 <=> (GlcN)1 (Ino(acyl)-P)1 (Man)4 (EtN)1 (P)1. Dolichyl phosphate D-mannose + G00149 <=> Dolichyl phosphate + G00140 (R07129, EC 2.4.1.-). Catalysed by GPI mannosyltransferase 4: PIG-Z (115876952).
* (GlcN)1 (Ino(acyl)-P)1 (Man)4 (EtN)1 (P)1 <=> (GlcN)1 (Ino(acyl)-P)1 (Man)4 (EtN)2 (P)2. Phosphatidylethanolamine + G00140 <=> 1,2-Diacyl-sn-glycerol + G00141 (R05923, EC 2.7.-.-). Catalysed by GPI ethanolamine phosphate transferase 3 subunit O: PIG-O.
* (GlcN)1 (Ino(acyl)-P)1 (Man)4 (EtN)2 (P)2 <=> (GlcN)1 (Ino(acyl)-P)1 (Man)4 (EtN)3 (P)3. Phosphatidylethanolamine + G00141 <=> 1,2-Diacyl-sn-glycerol + G00151 (R05924, EC 2.7.-.-). Catalysed by ethanolamine phosphate transferase 2 subunit G: PIG-G.
* 2-Polyprenyl-6-methoxyphenol <=> 2-Polyprenyl-6-methoxy-1,4-benzoquinone. 2-Polyprenyl-6-methoxyphenol + Oxygen <=> 2-Polyprenyl-6-methoxy-1,4-benzoquinone + H2O (R08773, EC 1.14.13.-). Catalysed by 4-hydroxy-3-polyprenylbenzoate 5-hydroxylase / 2-methoxy-6-polyprenylphenol 4-hydroxylase: Coq6.
* 2-Polyprenyl-6-methoxy-1,4-benzoquinone <=> 2-Polyprenyl-3-methyl-6-methoxy-1,4-benzoquinone. 2-Polyprenyl-6-methoxy-1,4-benzoquinone + S-Adenosyl-L-methionine <=> 2-Polyprenyl-3-methyl-6-methoxy-1,4-benzoquinone + S-Adenosyl-L-homocysteine (R08774). Catalysed by 2-methoxy-6-polyprenyl-1,4-benzoquinol methylase: Coq5.
* 2-Polyprenyl-3-methyl-6-methoxy-1,4-benzoquinone <=> 2-Polyprenyl-3-methyl-5-hydroxy-6-methoxy-1,4-benzoquinone. 2-Polyprenyl-3-methyl-6-methoxy-1,4-benzoquinone + Reduced acceptor + Oxygen <=> 2-Polyprenyl-3-methyl-5-hydroxy-6-methoxy-1,4-benzoquinone + Acceptor + H2O (R08775, EC 1.14.13.-). Catalysed by 3-demethoxyubiquinol 3-hydroxylase: Coq7.
* L-Homocysteine <=> L-Methionine. S-Methyl-L-methionine + L-Homocysteine <=> 2 L-Methionine (R11063, EC 2.1.1.10). Catalysed by homocysteine S-methyltransferase: 115885043.
* Sucrose <=> D-Glucose + D-Fructose. Sucrose + H2O <=> D-Fructose + D-Glucose (R00801, EC 3.2.1.20, 3.2.1.26). Catalysed by alpha-glucosidase: 115880495, 115888240, 115888241, 115891639, 115891640, 115891643, 115891672; beta-fructofuranosidase: 115880207, 115880373; lysosomal alpha-glucosidase: 115889633, 115889651.
* alpha,alpha-Trehalose <=> D-Glucose. alpha,alpha-Trehalose + H2O <=> 2 D-Glucose (R00010, EC 3.2.1.28). Catalysed by alpha,alpha-trehalase: 115878204, 115881799, 115882559, 115884075, 115884524.
* UDP-glucose <=> alpha,alpha'-Trehalose 6-phosphate. UDP-glucose + alpha-D-Glucose 6-phosphate <=> UDP + alpha,alpha'-Trehalose 6-phosphate (R02737, EC 2.4.1.15). Catalysed by trehalose 6-phosphate synthase/phosphatase: Tps1 (115885303).
* alpha,alpha'-Trehalose 6-phosphate <=> alpha,alpha-Trehalose. alpha,alpha'-Trehalose 6-phosphate + H2O <=> alpha,alpha-Trehalose + Orthophosphate (R02778, EC 3.1.3.12). Catalysed by trehalose 6-phosphate synthase/phosphatase: Tps1.
* Cellulose <=> Cellodextrin. Cellulose + H2O <=> Cellulose + Cellodextrin (R11307, EC 3.2.1.4). Catalysed by endoglucanase: 115876022.
* Cellodextrin <=> Cellobiose (R11308, EC 3.2.1.4). Catalysed by endoglucanase: 115876022.
* UDP-glucuronate <=> D-Glucuronate. UDP-glucuronate + H2O <=> UDP + D-Glucuronate (R08615, EC 2.4.1.17). Catalysed by glucuronosyltransferase: 115874676, 115874677, 115883231, 115884970, 115887723, 115887738, 115887853, 115887916, 115887918, 115888239, 115888248, 115888277, 115888278.
* D-Glucuronolactone <=> D-Glucarate. D-Glucuronolactone + NAD+ + 2 H2O <=> D-Glucarate + NADH + H+ (R02957, EC 1.2.1.3). Catalysed by aldehyde dehydrogenase (NAD+): 115882648, 115884540, 115888814; aldehyde dehydrogenase family 7 member A1: Aldh7A1.
* L-Arabitol <=> L-Arabinose. L-Arabitol + NAD+ <=> L-Arabinose + NADH + H+ (R01758, EC 1.1.1.21). Catalysed by aldehyde reductase: 115881877, 115886824, 115886829, 115886837, 115886860, 115886882.
* L-Arabitol <=> L-Arabinose. L-Arabitol + NADP+ <=> L-Arabinose + NADPH + H+ (R01759, EC 1.1.1.21). Catalysed by aldehyde reductase: 115881877, 115886824, 115886829, 115886837, 115886860, 115886882.
* (GlcNAc)3 (Man)3 (Asn)1 <=> (GlcNAc)3 (LFuc)1 (Man)3 (Asn)1. GDP-L-fucose + G00014 <=> GDP + G10770 (R09319, EC 2.4.1.68). Catalysed by glycoprotein 6-alpha-L-fucosyltransferase: FucT6.
* (Gal)1 (GlcNAc)3 (LFuc)1 (Man)3 (Asn)1 <=> (Gal)1 (GlcNAc)2 (LFuc)1 (Man)3 (Asn)1. G13057 + H2O <=> N-Acetyl-D-glucosamine + G13058 (R09323, EC 3.2.1.52). Catalysed by hexosaminidase: 115877740, 115877765.
* (GlcNAc)3 (LFuc)1 (Man)3 (Asn)1 <=> (GlcNAc)3 (LFuc)2 (Man)3. GDP-L-fucose + G10770 <=> GDP + G05477 (R11318, EC 2.4.1.214). Catalysed by glycoprotein 3-alpha-L-fucosyltransferase: 115887868, 115887927.
* (GlcNAc)3 (LFuc)2 (Man)3 <=> (GlcNAc)2 (LFuc)2 (Man)3 (Asn)1. G05477 + H2O <=> G10920 + N-Acetyl-D-glucosamine (R11317, EC 3.2.1.52). Catalysed by beta-hexosaminidase Fdl: Nag3 (115880058), Fdl (115888961).
* (GlcNAc)4 (Man)3 (Xyl)1 (Asn)1 <=> (GlcNAc)4 (LFuc)1 (Man)3 (Xyl)1 (Asn)1. GDP-L-fucose + G00179 <=> GDP + G13056 (R09318, EC 2.4.1.214). Catalysed by glycoprotein 3-alpha-L-fucosyltransferase: 115887868, 115887927.
* Indole-3-acetaldehyde <=> Indole-3-acetate. Indole-3-acetaldehyde + NAD+ + H2O <=> Indole-3-acetate + NADH + H+ (R02678, EC 1.2.1.3). Catalysed by aldehyde dehydrogenase (NAD+): 115882648, 115884540, 115888814; aldehyde dehydrogenase family 7 member A1: Aldh7A1.
* 3,4-Dihydroxy-L-phenylalanine <=> 3,4-Dihydroxyphenylacetaldehyde. 3,4-Dihydroxy-L-phenylalanine + Oxygen + H2O <=> 3,4-Dihydroxyphenylacetaldehyde + CO2 + Ammonia + Hydrogen peroxide (R11916, EC 4.1.1.107). Catalysed by 3,4-dihydroxyphenylacetaldehyde synthase: 115875383.
* 3,4-Dihydroxyphenylacetaldehyde <=> 3,4-Dihydroxyphenylacetate. 3,4-Dihydroxyphenylacetaldehyde + NAD+ + H2O <=> 3,4-Dihydroxyphenylacetate + NADH + H+ (R03300, EC 1.2.1.5). Catalysed by aldehyde dehydrogenase (NAD(P)+): 115879237, 115884302, 115885822, 115885823.
* 3,4-Dihydroxyphenylacetaldehyde <=> 3,4-Dihydroxyphenylacetate. 3,4-Dihydroxyphenylacetaldehyde + NADP+ + H2O <=> 3,4-Dihydroxyphenylacetate + NADPH + H+ (R03302, EC 1.2.1.5). Catalysed by aldehyde dehydrogenase (NAD(P)+): 115879237, 115884302, 115885822, 115885823.
* Formylanthranilate <=> Anthranilate. Formylanthranilate + H2O <=> Formate + Anthranilate (R00988, EC 3.5.1.9). Catalysed by arylformamidase: 115883924, 115883940, 115883953.
* L-Kynurenine <=> 4-(2-Aminophenyl)-2,4-dioxobutanoate. L-Kynurenine + 2-Oxoglutarate <=> 4-(2-Aminophenyl)-2,4-dioxobutanoate + L-Glutamate (R01956, EC 2.6.1.7). Catalysed by kynurenine---oxoglutarate transaminase / cysteine-S-conjugate beta-lyase / glutamine---phenylpyruvate transaminase: 115887687; kynurenine/2-aminoadipate aminotransferase: 115890659.
* 3-Hydroxyanthranilate <=> Cinnavalininate. 2 3-Hydroxyanthranilate + 4 Oxygen <=> Cinnavalininate + 2 Superoxide + 2 Hydrogen peroxide + 2 H+ (R02670, EC 1.11.1.6). Catalysed by catalase: Cat, 115886017, 115886018, 115886053, 115886054.
* Nicotinate D-ribonucleotide <=> Nicotinate. Nicotinate D-ribonucleotide + Diphosphate + ADP + Orthophosphate <=> Nicotinate + 5-Phospho-alpha-D-ribose 1-diphosphate + ATP + H2O + H+ (R01724, EC 6.3.4.21). Catalysed by nicotinate phosphoribosyltransferase: 115876615, 115889615.
* Nicotinate D-ribonucleotide <=> Nicotinate D-ribonucleoside. Nicotinate D-ribonucleotide + H2O <=> Nicotinate D-ribonucleoside + Orthophosphate (R03346, EC 3.1.3.5). Catalysed by 5'-nucleotidase: Nt5b, 115884833; 5'-nucleotidase: 115878573, 115878591, 115878593.
* Nicotinate D-ribonucleoside <=> Nicotinate. Nicotinate D-ribonucleoside + Orthophosphate <=> Nicotinate + alpha-D-Ribose 1-phosphate + H+ (R02295, EC 2.4.2.1). Catalysed by purine-nucleoside phosphorylase: 115875210, 115875221, 115881586, 115888667, 115890188, 115891384.
* Nicotinate D-ribonucleotide <=> Nicotinate D-ribonucleoside. Nicotinate D-ribonucleotide + ADP <=> Nicotinate D-ribonucleoside + ATP (R03347, EC 2.7.1.173). Catalysed by nicotinamide/nicotinate riboside kinase: 115889986.
* NAD+ <=> Nicotinamide. NAD+ + H2O <=> Nicotinamide + ADP-ribose (R00102, EC 3.2.2.6). Catalysed by NAD(+) hydrolase SARM1: Sarm (115883077).
* NAD+ <=> NADP+. ATP + NAD+ <=> ADP + NADP+ (R00104, EC 2.7.1.23). Catalysed by NAD+ kinase: Nadk2 (115884882), 115891635.
* NAD+ <=> Nicotinamide. NAD+ + Histone N6-acetyl-L-lysine + H2O <=> Nicotinamide + Histone-L-lysine + O-Acetyl-ADP-ribose + H+ (R10633, EC 2.3.1.286). Catalysed by NAD-dependent protein deacetylase sirtuin 1: Sirt1 (115886468); NAD-dependent protein deacetylase sirtuin 2: 115885136; NAD-dependent protein deacetylase/lipoamidase sirtuin 4: Sirt4 (115885055); NAD-dependent protein deacetylase sirtuin 5: 115876902; NAD-dependent protein deacetylase sirtuin 6: 115877006; NAD-dependent protein deacetylase sirtuin 7: 115887531.
* NAD+ <=> Nicotinamide. NAD+ + Protein N6-acetyl-L-lysine + H2O <=> Nicotinamide + Protein lysine + O-Acetyl-ADP-ribose + H+ (R10634, EC 2.3.1.286). Catalysed by NAD-dependent protein deacetylase sirtuin 1: Sirt1; NAD-dependent protein deacetylase sirtuin 2: 115885136; NAD-dependent protein deacetylase/lipoamidase sirtuin 4: Sirt4; NAD-dependent protein deacetylase sirtuin 5: 115876902; NAD-dependent protein deacetylase sirtuin 6: 115877006; NAD-dependent protein deacetylase sirtuin 7: 115887531.
* NAD+ <=> NADP+. NADPH + NAD+ + H+ <=> NADP+ + NADH + H+ (R13176, EC 7.1.1.1). Catalysed by proton-translocating NAD(P)+ transhydrogenase: 115891587, 115891588.
* dGDP <=> dGTP. dGTP + Pyruvate <=> dGDP + Phosphoenolpyruvate (R01858, EC 2.7.1.40). Catalysed by pyruvate kinase: 115882840, 115887647.
* dGDP <=> dGMP. ATP + dGMP <=> ADP + dGDP (R02090, EC 2.7.4.8). Catalysed by guanylate kinase: 115876671, 115887702.
* dCDP <=> dCMP. ATP + dCMP <=> ADP + dCDP (R01665, EC 2.7.4.14). Catalysed by UMP-CMP kinase: Dak1.
* Links Enzyme N6-(lipoyl)lysine + 4-Methyl-2-oxopentanoate and [Dihydrolipoyllysine-residue (2-methylpropanoyl)transferase] S-(3-methylbutanoyl)dihydrolipoyllysine. 4-Methyl-2-oxopentanoate + Enzyme N6-(lipoyl)lysine <=> [Dihydrolipoyllysine-residue (2-methylpropanoyl)transferase] S-(3-methylbutanoyl)dihydrolipoyllysine + CO2 (R01702, EC 1.2.4.4). Catalysed by 2-oxoisovalerate dehydrogenase E1 component subunit alpha: BckdhA; 2-oxoisovalerate dehydrogenase E1 component subunit beta: BckdhB, 115875594.
* L-Arginine <=> N(omega)-Hydroxyarginine. L-Arginine + Oxygen + NADPH + H+ <=> N(omega)-Hydroxyarginine + NADP+ + H2O (R00558, EC 1.14.13.39). Catalysed by nitric-oxide synthase, brain: Nos (115884119).
* N(omega)-Hydroxyarginine <=> Nitric oxide. NADPH + 2 N(omega)-Hydroxyarginine + 2 Oxygen + H+ <=> NADP+ + 2 Nitric oxide + 2 L-Citrulline + 2 H2O (R00111, EC 1.14.13.39). Catalysed by nitric-oxide synthase, brain: Nos.
* 4-Aminobutanoate <=> Homocarnosine. Homocarnosine + H2O <=> 4-Aminobutanoate + L-Histidine (R01992, EC 3.4.13.18, 3.4.13.20). Catalysed by beta-Ala-His dipeptidase: 115888585; cytosolic nonspecific dipeptidase: 115878971, 115888352, 115888372.
* D-Arginine <=> 5-Guanidino-2-oxopentanoate. D-Arginine + H2O + Oxygen <=> 5-Guanidino-2-oxopentanoate + Ammonia + Hydrogen peroxide (R02923, EC 1.4.3.3). Catalysed by D-amino-acid oxidase: Daao2.
* L-Citrulline <=> L-Arginine. 2 L-Arginine + 4 Oxygen + 3 NADPH + 3 H+ <=> 2 Nitric oxide + 2 L-Citrulline + 3 NADP+ + 4 H2O (R00557, EC 1.14.13.39). Catalysed by nitric-oxide synthase, brain: Nos.
* Pyridoxal phosphate <=> Pyridoxamine phosphate. Pyridoxamine phosphate + H2O + Oxygen <=> Pyridoxal phosphate + Ammonia + Hydrogen peroxide (R00277, EC 1.4.3.5). Catalysed by pyridoxamine 5'-phosphate oxidase: 115880673, 115886611.
* Pyridoxamine phosphate <=> Pyridoxamine. ATP + Pyridoxamine <=> ADP + Pyridoxamine phosphate (R02493, EC 2.7.1.35). Catalysed by pyridoxine kinase: 115880532.
* Pyridoxamine phosphate <=> Pyridoxamine. Pyridoxamine + Orthophosphate <=> Pyridoxamine phosphate + H2O (R02494, EC 3.1.3.74). Catalysed by pyridoxal phosphate phosphatase PHOSPHO2: 115881518.
* D-Gluconic acid <=> D-Glucono-1,5-lactone. D-Glucono-1,5-lactone + H2O <=> D-Gluconic acid (R01519, EC 3.1.1.17). Catalysed by gluconolactonase: 115876374, 115882262, 115886649.
* D-Glucono-1,5-lactone <=> D-Glucose. D-Glucose + Quinone <=> D-Glucono-1,5-lactone + Hydroquinone (R00305, EC 1.1.5.9). Catalysed by glucose 1-dehydrogenase (FAD, quinone): 115876021, 115884134, 115884136, 115887923.
* Androstenedione <=> 5alpha-Androstane-3,17-dione. 5alpha-Androstane-3,17-dione + NADP+ <=> Androstenedione + NADPH + H+ (R10242, EC 1.3.1.22). Catalysed by 3-oxo-5-alpha-steroid 4-dehydrogenase 3 / polyprenol reductase: 115884008.
* Androsterone <=> Androsterone glucuronide. Androsterone + UDP-glucuronate <=> Androsterone glucuronide + UDP (R02478, EC 2.4.1.17). Catalysed by glucuronosyltransferase: 115874676, 115874677, 115883231, 115884970, 115887723, 115887738, 115887853, 115887916, 115887918, 115888239, 115888248, 115888277, 115888278.
* Estrone <=> Estradiol-17beta. Estradiol-17beta + NAD+ <=> Estrone + NADH + H+ (R02352, EC 1.1.1.62). Catalysed by 17beta-estradiol 17-dehydrogenase / very-long-chain 3-oxoacyl-CoA reductase: spidey (115882363); 17beta-estradiol 17-dehydrogenase / 3alpha(17beta)-hydroxysteroid dehydrogenase (NAD+) / 3-oxoacyl-[acyl-carrier protein] reductase alpha subunit: 115883189.
* Estriol <=> 16alpha-Hydroxyestrone. Estriol + NAD+ <=> 16alpha-Hydroxyestrone + NADH + H+ (R04681, EC 1.1.1.62). Catalysed by 17beta-estradiol 17-dehydrogenase / very-long-chain 3-oxoacyl-CoA reductase: spidey; 17beta-estradiol 17-dehydrogenase / 3alpha(17beta)-hydroxysteroid dehydrogenase (NAD+) / 3-oxoacyl-[acyl-carrier protein] reductase alpha subunit: 115883189.
* Estriol <=> 16alpha-Hydroxyestrone. Estriol + NADP+ <=> 16alpha-Hydroxyestrone + NADPH + H+ (R04682, EC 1.1.1.62). Catalysed by 17beta-estradiol 17-dehydrogenase / very-long-chain 3-oxoacyl-CoA reductase: spidey; 17beta-estradiol 17-dehydrogenase / 3alpha(17beta)-hydroxysteroid dehydrogenase (NAD+) / 3-oxoacyl-[acyl-carrier protein] reductase alpha subunit: 115883189.
* Estrone <=> Estradiol-17beta. Estradiol-17beta + NADP+ <=> Estrone + NADPH + H+ (R02353, EC 1.1.1.62). Catalysed by 17beta-estradiol 17-dehydrogenase / very-long-chain 3-oxoacyl-CoA reductase: spidey; 17beta-estradiol 17-dehydrogenase / 3alpha(17beta)-hydroxysteroid dehydrogenase (NAD+) / 3-oxoacyl-[acyl-carrier protein] reductase alpha subunit: 115883189.
* Estrone <=> 16alpha-Hydroxyestrone. Estrone + H+ + Oxygen + NADPH <=> 16alpha-Hydroxyestrone + NADP+ + H2O (R02356, EC 1.14.14.1). Catalysed by cytochrome P450 family 3 subfamily A: 115882271, 115887743, 115888532, 115888893.
* Thymidine <=> dTMP. ATP + Thymidine <=> ADP + dTMP (R01567, EC 2.7.1.145, 2.7.1.21). Catalysed by thymidine kinase: 115875157; deoxynucleoside kinase: 115876628, 115880872, 115880987, 115883471.
* Thymidine <=> dTMP. dTMP + H2O <=> Thymidine + Orthophosphate (R01569, EC 3.1.3.5, 3.1.3.89). Catalysed by 5'-nucleotidase: Nt5b, 115884833; 5'-deoxynucleotidase: 115874776; 5'-nucleotidase: 115878573, 115878591, 115878593.
* Biotin <=> Biotinyl-5'-AMP. ATP + Biotin <=> Diphosphate + Biotinyl-5'-AMP (R01074, EC 6.3.4.10, 6.3.4.11, 6.3.4.15, 6.3.4.9). Catalysed by biotin---protein ligase: Hcs (115877088).
* Biotinyl-5'-AMP <=> Holo-[carboxylase]. Biotinyl-5'-AMP + Apo-[carboxylase] <=> AMP + Holo-[carboxylase] (R05145, EC 6.3.4.10, 6.3.4.11, 6.3.4.15, 6.3.4.9). Catalysed by biotin---protein ligase: Hcs.
* HCO3- <=> CO2. HCO3- + H+ <=> CO2 + H2O (R10092, EC 4.2.1.1). Catalysed by carbonic anhydrase: 115875321, CAH3 (115876014), 115880924, 115880925, 115880926, 115881116, 115889908, 115890146, 115891758; carbonic anhydrase: CAHbeta (115877629); carbonic anhydrase 4: 115875803.
* Maltose <=> D-Glucose. Maltose + H2O <=> 2 D-Glucose (R00028, EC 3.2.1.20). Catalysed by alpha-glucosidase: 115880495, 115888240, 115888241, 115891639, 115891640, 115891643, 115891672; lysosomal alpha-glucosidase: 115889633, 115889651.
* S-Adenosyl-L-homocysteine <=> S-Adenosyl-L-methionine. S-Adenosyl-L-methionine + Glycine <=> S-Adenosyl-L-homocysteine + Sarcosine (R00367, EC 2.1.1.20). Catalysed by glycine N-methyltransferase: 115888275.
* 6-Pyruvoyltetrahydropterin <=> 6-Lactoyl-5,6,7,8-tetrahydropterin. 6-Lactoyl-5,6,7,8-tetrahydropterin + NADP+ <=> 6-Pyruvoyltetrahydropterin + NADPH + H+ (R04285, EC 1.1.1.21). Catalysed by aldehyde reductase: 115881877, 115886824, 115886829, 115886837, 115886860, 115886882.
* 6-Lactoyl-5,6,7,8-tetrahydropterin <=> Tetrahydrobiopterin. Tetrahydrobiopterin + NADP+ <=> 6-Lactoyl-5,6,7,8-tetrahydropterin + NADPH + H+ (R01813, EC 1.1.1.153). Catalysed by sepiapterin reductase: 115891624, 115891651, 115891673.
* Tetrahydrobiopterin <=> Dihydrobiopterin. Dihydrobiopterin + NADH + H+ <=> Tetrahydrobiopterin + NAD+ (R01793, EC 1.5.1.34). Catalysed by dihydropteridine reductase: 115876626, 115887807.
* 7,8-Dihydrobiopterin <=> Sepiapterin. 7,8-Dihydrobiopterin + NADP+ <=> Sepiapterin + NADPH + H+ (R02975, EC 1.1.1.153). Catalysed by sepiapterin reductase: 115891624, 115891651, 115891673.
* Tetrahydrobiopterin <=> Dihydrobiopterin. Dihydrobiopterin + NADPH + H+ <=> Tetrahydrobiopterin + NADP+ (R01794, EC 1.5.1.34). Catalysed by dihydropteridine reductase: 115876626, 115887807.
* Tetrahydrobiopterin <=> 4a-Hydroxytetrahydrobiopterin. L-Phenylalanine + Tetrahydrobiopterin + Oxygen <=> L-Tyrosine + 4a-Hydroxytetrahydrobiopterin (R07211, EC 1.14.16.1). Catalysed by phenylalanine-4-hydroxylase: 115891108.
* 4a-Hydroxytetrahydrobiopterin <=> Dihydrobiopterin. 4a-Hydroxytetrahydrobiopterin <=> Dihydrobiopterin + H2O (R04734, EC 4.2.1.96). Catalysed by 4a-hydroxytetrahydrobiopterin dehydratase: 115878351.
* Tetrahydrobiopterin <=> 4a-Hydroxytetrahydrobiopterin. L-Tyrosine + Tetrahydrobiopterin + Oxygen <=> 3,4-Dihydroxy-L-phenylalanine + 4a-Hydroxytetrahydrobiopterin (R07212, EC 1.14.16.2). Catalysed by tyrosine 3-monooxygenase: ple.
* Tetrahydrobiopterin <=> 4a-Hydroxytetrahydrobiopterin. L-Tryptophan + Tetrahydrobiopterin + Oxygen <=> 5-Hydroxy-L-tryptophan + 4a-Hydroxytetrahydrobiopterin (R07213, EC 1.14.16.4). Catalysed by tryptophan 5-monooxygenase: 115885880.
* Tetrahydrobiopterin <=> 6-(1'-Hydroxy-2'-oxopropyl)-tetrahydropterin. Tetrahydrobiopterin + NADP+ <=> 6-(1'-Hydroxy-2'-oxopropyl)-tetrahydropterin + NADPH + H+ (R11764, EC 1.1.1.21). Catalysed by aldehyde reductase: 115881877, 115886824, 115886829, 115886837, 115886860, 115886882.
* 6-(1'-Hydroxy-2'-oxopropyl)-tetrahydropterin <=> 6-Pyruvoyltetrahydropterin. 6-(1'-Hydroxy-2'-oxopropyl)-tetrahydropterin + NADP+ <=> 6-Pyruvoyltetrahydropterin + NADPH + H+ (R11763, EC 1.1.1.153). Catalysed by sepiapterin reductase: 115891624, 115891651, 115891673.
* Tetrahydrobiopterin <=> 7,8-Dihydrobiopterin. Tetrahydrobiopterin + NADP+ <=> 7,8-Dihydrobiopterin + NADPH + H+ (R11765, EC 1.5.1.3). Catalysed by dihydrofolate reductase: 115885357, 115885404.
* N-Acetylneuraminate <=> N-Acetyl-D-mannosamine. N-Acetylneuraminate <=> N-Acetyl-D-mannosamine + Pyruvate (R01811, EC 4.1.3.3). Catalysed by N-acetylneuraminate lyase: 115887278, 115889117, 115889118.
* Very-long-chain acyl-CoA <=> Very-long-chain trans-2,3-dehydroacyl-CoA. Very-long-chain acyl-CoA + NADP+ <=> Very-long-chain trans-2,3-dehydroacyl-CoA + NADPH + H+ (R10828, EC 1.3.1.93). Catalysed by very-long-chain enoyl-CoA reductase: Sc2 (115876726).
* Sphinganine <=> Sphinganine 1-phosphate. ATP + Sphinganine <=> ADP + Sphinganine 1-phosphate (R02976, EC 2.7.1.91). Catalysed by sphingosine kinase: 115880618.
* Sphinganine 1-phosphate <=> Ethanolamine phosphate. Sphinganine 1-phosphate <=> Ethanolamine phosphate + Hexadecanal (R02464, EC 4.1.2.27). Catalysed by sphinganine-1-phosphate aldolase: 115890093.
* Ethanolamine phosphate <=> Acetaldehyde. Ethanolamine phosphate + H2O <=> Acetaldehyde + Ammonia + Orthophosphate (R00748, EC 4.2.3.2). Catalysed by ethanolamine-phosphate phospho-lyase: 115891596.
* Sphinganine <=> Dihydroceramide. Dihydroceramide + H2O <=> Fatty acid + Sphinganine (R06518, EC 3.5.1.23). Catalysed by neutral ceramidase: 115882688.
* Sphinganine <=> Sphinganine 1-phosphate. Sphinganine 1-phosphate + H2O <=> Sphinganine + Orthophosphate (R06520, EC 3.1.3.4). Catalysed by phospholipid phosphatase: 115874806, 115874808, 115890616; sphingosine-1-phosphate phosphatase 1: 115880248.
* Phytosphingosine <=> Phytoceramide. Phytoceramide + H2O <=> Fatty acid + Phytosphingosine (R06528, EC 3.5.1.23). Catalysed by neutral ceramidase: 115882688.
* N-Acylsphingosine <=> Ceramide 1-phosphate. ATP + N-Acylsphingosine <=> ADP + Ceramide 1-phosphate (R01495, EC 2.7.1.138). Catalysed by ceramide kinase: 115887151.
* N-Acylsphingosine <=> Sphingosine. Acyl-CoA + Sphingosine <=> CoA + N-Acylsphingosine (R01496, EC 2.3.1.291). Catalysed by sphingoid base N-palmitoyltransferase: 115883107.
* Sphingosine <=> Sphingosine 1-phosphate. Sphingosine 1-phosphate + H2O <=> Sphingosine + Orthophosphate (R06521, EC 3.1.3.4). Catalysed by phospholipid phosphatase: 115874806, 115874808, 115890616; sphingosine-1-phosphate phosphatase 1: 115880248.
* N-Acylsphingosine <=> Glucosylceramide. Glucosylceramide + H2O <=> D-Glucose + N-Acylsphingosine (R01498, EC 3.2.1.45). Catalysed by glucosylceramidase: 115887925, 115889467; non-lysosomal glucosylceramidase: 115880310.
* N-Acylsphingosine <=> Sphingomyelin. Sphingomyelin + H2O <=> N-Acylsphingosine + Choline phosphate (R02541, EC 3.1.4.12). Catalysed by sphingomyelin phosphodiesterase: 115875899, 115881825; sphingomyelin phosphodiesterase 2: 115890959; sphingomyelin phosphodiesterase 4: 115886614.
* N-Acylsphingosine <=> Ceramide 1-phosphate. Ceramide 1-phosphate + H2O <=> N-Acylsphingosine + Orthophosphate (R06522, EC 3.1.3.4). Catalysed by phospholipid phosphatase: 115874806, 115874808, 115890616; sphingosine-1-phosphate phosphatase 1: 115880248.
* N-Acylsphingosine <=> Sphingomyelin. N-Acylsphingosine + Phosphatidylcholine <=> Sphingomyelin + 1,2-Diacyl-sn-glycerol (R08969, EC 2.7.8.27). Catalysed by sphingomyelin synthase / ceramide phosphoethanolamine synthase / phosphatidylethanolamine phospholipase C: 115883825.
* S-(Hydroxymethyl)glutathione <=> S-Formylglutathione. S-(Hydroxymethyl)glutathione + NAD+ <=> S-Formylglutathione + NADH + H+ (R06983, EC 1.1.1.284). Catalysed by S-(hydroxymethyl)glutathione dehydrogenase / alcohol dehydrogenase: Fdh.
* S-Formylglutathione <=> Formate. S-Formylglutathione + H2O <=> Formate + Glutathione (R00527, EC 3.1.2.12). Catalysed by S-formylglutathione hydrolase: 115878713.
* (GlcNAc)2 (Man)5 (Asn)1 <=> (GlcNAc)3 (Man)5 (Asn)1. UDP-N-acetyl-D-glucosamine + G00012 <=> UDP + G00013 (R05983, EC 2.4.1.101). Catalysed by alpha-1,3-mannosyl-glycoprotein beta-1,2-N-acetylglucosaminyltransferase: 115882906.
* (GalNAc)2 (GlcA)1 (S)2 <=> DWA-2. G12336 + H2O <=> DWA-2 + N-Acetylgalactosamine 4-sulfate (R07825, EC 3.2.1.35). Catalysed by hyaluronoglucosaminidase: 115881634.
* Molybdoenzyme molybdenum cofactor <=> Thio-molybdenum cofactor. Molybdoenzyme molybdenum cofactor + L-Cysteine + Reduced acceptor + H+ <=> Thio-molybdenum cofactor + L-Alanine + H2O + Acceptor (R11583, EC 2.8.1.9). Catalysed by molybdenum cofactor sulfurtransferase: 115890590.
* 3-Methoxy-4-hydroxyphenylacetaldehyde <=> Homovanillate. 3-Methoxy-4-hydroxyphenylacetaldehyde + NAD+ + H2O <=> Homovanillate + NADH + H+ (R04888, EC 1.2.1.5). Catalysed by aldehyde dehydrogenase (NAD(P)+): 115879237, 115884302, 115885822, 115885823.
* 3-Methoxy-4-hydroxyphenylacetaldehyde <=> Homovanillate. 3-Methoxy-4-hydroxyphenylacetaldehyde + NADP+ + H2O <=> Homovanillate + NADPH + H+ (R04889, EC 1.2.1.5). Catalysed by aldehyde dehydrogenase (NAD(P)+): 115879237, 115884302, 115885822, 115885823.
* gamma-L-Glutamyl-L-cysteine <=> 5-Oxoproline + L-Cysteine (R02743, EC 4.3.2.9). Catalysed by gamma-glutamylcyclotransferase: 115880219.
* 5-Oxoproline <=> L-Glutamate. ATP + 5-Oxoproline + 2 H2O <=> ADP + Orthophosphate + L-Glutamate (R00251, EC 3.5.2.9). Catalysed by 5-oxoprolinase (ATP-hydrolysing): 115888915.
* Propanoate <=> Propanoyl-CoA. ATP + Propanoate + CoA <=> AMP + Diphosphate + Propanoyl-CoA (R00925, EC 6.2.1.1, 6.2.1.17). Catalysed by acetyl-CoA synthetase: AcCoAS; propionyl-CoA synthetase: 115882787.
* D-Tagatose 6-phosphate <=> D-Tagatose 1,6-bisphosphate. D-Tagatose 6-phosphate + ATP <=> D-Tagatose 1,6-bisphosphate + ADP (R03236, EC 2.7.1.11). Catalysed by 6-phosphofructokinase 1: 115887338.
* D-Tagatose 6-phosphate <=> D-Tagatose 1,6-bisphosphate. CTP + D-Tagatose 6-phosphate <=> CDP + D-Tagatose 1,6-bisphosphate (R03237, EC 2.7.1.11). Catalysed by 6-phosphofructokinase 1: 115887338.
* D-Tagatose 6-phosphate <=> D-Tagatose 1,6-bisphosphate. UTP + D-Tagatose 6-phosphate <=> UDP + D-Tagatose 1,6-bisphosphate (R03238, EC 2.7.1.11). Catalysed by 6-phosphofructokinase 1: 115887338.
* D-Tagatose 6-phosphate <=> D-Tagatose 1,6-bisphosphate. ITP + D-Tagatose 6-phosphate <=> IDP + D-Tagatose 1,6-bisphosphate (R03239, EC 2.7.1.11). Catalysed by 6-phosphofructokinase 1: 115887338.
* D-myo-Inositol 1,4,5-trisphosphate <=> 1D-myo-Inositol 1,4-bisphosphate. D-myo-Inositol 1,4,5-trisphosphate + H2O <=> 1D-myo-Inositol 1,4-bisphosphate + Orthophosphate (R03394, EC 3.1.3.56). Catalysed by inositol polyphosphate 5-phosphatase INPP5A: 5PtaseI; inositol polyphosphate 5-phosphatase INPP5J/K: 115879925.
* 1D-myo-Inositol 1,4-bisphosphate <=> myo-Inositol 4-phosphate. 1D-myo-Inositol 1,4-bisphosphate + H2O <=> myo-Inositol 4-phosphate + Orthophosphate (R03393, EC 3.1.3.57). Catalysed by inositol polyphosphate 1-phosphatase: Ipp.
* myo-Inositol 4-phosphate <=> myo-Inositol. myo-Inositol 4-phosphate + H2O <=> myo-Inositol + Orthophosphate (R01186, EC 3.1.3.25). Catalysed by myo-inositol-1(or 4)-monophosphatase: 115883872, 115883874, 115883875, 115883876, 115883877, 115883878, 115889629.
* D-myo-Inositol 1,4,5-trisphosphate <=> 1D-myo-Inositol 1,3,4,5-tetrakisphosphate. 1D-myo-Inositol 1,3,4,5-tetrakisphosphate + H2O <=> D-myo-Inositol 1,4,5-trisphosphate + Orthophosphate (R03434, EC 3.1.3.62). Catalysed by multiple inositol-polyphosphate phosphatase / 2,3-bisphosphoglycerate 3-phosphatase: Mipp2, Mipp1.
* 1D-myo-Inositol 1,3,4,5-tetrakisphosphate <=> 1D-myo-Inositol 1,3,4-trisphosphate. ATP + 1D-myo-Inositol 1,3,4-trisphosphate <=> ADP + 1D-myo-Inositol 1,3,4,5-tetrakisphosphate (R03428, EC 2.7.1.159). Catalysed by inositol-1,3,4-trisphosphate 5/6-kinase / inositol-tetrakisphosphate 1-kinase: 115886107.
* D-myo-Inositol 1,4,5-trisphosphate <=> 1D-myo-Inositol 1,4,5,6-tetrakisphosphate. ATP + D-myo-Inositol 1,4,5-trisphosphate <=> ADP + 1D-myo-Inositol 1,4,5,6-tetrakisphosphate (R05800, EC 2.7.1.151). Catalysed by inositol-polyphosphate multikinase: Ipk2.
* 1D-myo-Inositol 1,4,5,6-tetrakisphosphate <=> 1D-myo-Inositol 1,3,4,5,6-pentakisphosphate. ATP + 1D-myo-Inositol 1,4,5,6-tetrakisphosphate <=> ADP + 1D-myo-Inositol 1,3,4,5,6-pentakisphosphate (R05801, EC 2.7.1.151). Catalysed by inositol-polyphosphate multikinase: Ipk2.
* 4-Aminobutyraldehyde <=> 4-Aminobutanoate. 4-Aminobutyraldehyde + NADP+ + H2O <=> 4-Aminobutanoate + NADPH + H+ (R01986, EC 1.2.1.3). Catalysed by aldehyde dehydrogenase (NAD+): 115882648, 115884540, 115888814; aldehyde dehydrogenase family 7 member A1: Aldh7A1.
* 4-Aminobutyraldehyde <=> 4-Aminobutanoate. 4-Aminobutyraldehyde + NAD+ + H2O <=> 4-Aminobutanoate + NADH + H+ (R02549, EC 1.2.1.3). Catalysed by aldehyde dehydrogenase (NAD+): 115882648, 115884540, 115888814; aldehyde dehydrogenase family 7 member A1: Aldh7A1.
* Putrescine <=> N-Acetylputrescine. Acetyl-CoA + Putrescine <=> CoA + N-Acetylputrescine (R01154, EC 2.3.1.57). Catalysed by diamine N-acetyltransferase: 115880678.
* 5-Hydroxy-N-formylkynurenine <=> 5-Hydroxykynurenine. 5-Hydroxy-N-formylkynurenine + H2O <=> 5-Hydroxykynurenine + Formate (R04911, EC 3.5.1.9). Catalysed by arylformamidase: 115883924, 115883940, 115883953.
* 3-Methoxy-4-hydroxyphenylglycolaldehyde <=> 3-Methoxy-4-hydroxymandelate. 3-Methoxy-4-hydroxyphenylglycolaldehyde + NAD+ + H2O <=> 3-Methoxy-4-hydroxymandelate + NADH + H+ (R04891, EC 1.2.1.5). Catalysed by aldehyde dehydrogenase (NAD(P)+): 115879237, 115884302, 115885822, 115885823.
* 3-Methoxy-4-hydroxyphenylglycolaldehyde <=> 3-Methoxy-4-hydroxymandelate. 3-Methoxy-4-hydroxyphenylglycolaldehyde + NADP+ + H2O <=> 3-Methoxy-4-hydroxymandelate + NADPH + H+ (R04892, EC 1.2.1.5). Catalysed by aldehyde dehydrogenase (NAD(P)+): 115879237, 115884302, 115885822, 115885823.
* 3,4-Dihydroxymandelaldehyde <=> 3,4-Dihydroxyphenylethyleneglycol. 3,4-Dihydroxyphenylethyleneglycol + NAD+ <=> 3,4-Dihydroxymandelaldehyde + NADH + H+ (R04880, EC 1.1.1.1). Catalysed by S-(hydroxymethyl)glutathione dehydrogenase / alcohol dehydrogenase: Fdh.
* 3,4-Dihydroxymandelaldehyde <=> 3,4-Dihydroxymandelate. 3,4-Dihydroxymandelaldehyde + NAD+ + H2O <=> 3,4-Dihydroxymandelate + NADH + H+ (R04882, EC 1.2.1.5). Catalysed by aldehyde dehydrogenase (NAD(P)+): 115879237, 115884302, 115885822, 115885823.
* 3,4-Dihydroxymandelaldehyde <=> 3,4-Dihydroxymandelate. 3,4-Dihydroxymandelaldehyde + NADP+ + H2O <=> 3,4-Dihydroxymandelate + NADPH + H+ (R04883, EC 1.2.1.5). Catalysed by aldehyde dehydrogenase (NAD(P)+): 115879237, 115884302, 115885822, 115885823.
* L-Glutamate 5-semialdehyde <=> L-Glutamate. L-Glutamate 5-semialdehyde + NAD+ + H2O <=> L-Glutamate + NADH + H+ (R00245, EC 1.2.1.88). Catalysed by 1-pyrroline-5-carboxylate dehydrogenase: P5CDh1.
